Cardiolipin Biosynthesis CL(18:2(9Z,12Z)/20:5(5Z,8Z,11Z,14Z,17Z)/22:5(4Z,7Z,10Z,13Z,16Z)/20:3(11Z,14Z,17Z)) (SMP0658541)

Organism: Rattus norvegicus
Category: Metabolite Pathway / Metabolic

Summary
Cardiolipin (CL) is an important component of the inner mitochondrial membrane where it constitutes about 20% of the total lipid composition. It is essential for the optimal function of numerous enzymes that are involved in mitochondrial energy metabolism (Wikipedia). Cardiolipin biosynthesis occurs mainly in the mitochondria, but there also exists an alternative synthesis route for CDP-diacylglycerol that takes place in the endoplasmic reticulum. This second route may supplement this pathway. All membrane-localized enzymes are coloured dark green in the image. First, dihydroxyacetone phosphate (or glycerone phosphate) from glycolysis is used by the cytosolic enzyme glycerol-3-phosphate dehydrogenase [NAD(+)] to synthesize sn-glycerol 3-phosphate. Second, the mitochondrial outer membrane enzyme glycerol-3-phosphate acyltransferase esterifies an acyl-group to the sn-1 position of sn-glycerol 3-phosphate to form 1-acyl-sn-glycerol 3-phosphate (lysophosphatidic acid or LPA). Third, the enzyme 1-acyl-sn-glycerol-3-phosphate acyltransferase converts LPA into phosphatidic acid (PA or 1,2-diacyl-sn-glycerol 3-phosphate) by esterifying an acyl-group to the sn-2 position of the glycerol backbone. PA is then transferred to the inner mitochondrial membrane to continue cardiolipin synthesis. Fourth, magnesium-dependent phosphatidate cytidylyltransferase catalyzes the conversion of PA into CDP-diacylglycerol. Fifth, CDP-diacylglycerol--glycerol-3-phosphate 3-phosphatidyltransferase synthesizes phosphatidylglycerophosphate (PGP). Sixth, phosphatidylglycerophosphatase and protein-tyrosine phosphatase dephosphorylates PGP to form phosphatidylglycerol (PG). Last, cardiolipin synthase catalyzes the synthesis of cardiolipin by transferring a phosphatidyl group from a second CDP-diacylglycerol to PG. It requires a divalent metal cation cofactor.

References
PMID 15057822, PMID 22673903, PMID 15489334, PMID 15632090